1261059.4 (emmamglass/bacterialvaginosis_interactions): Phenylalanine metabolism
Organism: Gardnerella pickettii JCP7659
6 reactions and 7 genes.
The model file names no subsystems; reactions are grouped by the subsystem or pathway that their identifiers have in BiGG, VMH, KEGG or MetaCyc, so a group may be only a fragment of its pathway.
Identifiers like gvh:HMPREF9231_0240 are KEGG genes, often of other species, which seem to stand in for this genome's matching genes.

1. Acetaldehyde Dehydrogenase (Acetylating), EC 1.2.1.10
   NAD + Acetaldehyde + CoA ⇌ NADH + Acetyl-CoA + H+  (cytosol)
   Genes: gvh:HMPREF9231_0240

2. Phenylalanine Transaminase, EC 2.6.1.1, 2.6.1.5, 2.6.1.57
   L-Glutamate + Phenylpyruvate ⇌ 2-Oxoglutarate + L-Phenylalanine  (cytosol)
   Genes: gvg:HMPREF0421_21299

3. Phenylpyruvate keto-enol-isomerase, EC 5.3.2.1
   Phenylpyruvate ⇌ enol-Phenylpyruvate  (cytosol)
   Genes: nop:Nos7524_1812

4. N-Benzoylglycine amidohydrolase, EC 3.5.1.32
   Hippurate + H2O ⇌ Benzoate + Glycine  (cytosol)
   Genes: bpsl:WS57_11065

5. 2-phenylacetamide amidohydrolase, EC 3.5.1.4
   2-Phenylacetamide + H2O + H+ ⇌ NH3 + PACT  (cytosol)
   Genes: lagg:B0E33_10030

6. Phenylacetate-Coa Ligase, EC 6.2.1.30
   PACT + ATP + CoA → Phenylacetyl-CoA + PPi + AMP + 2 H+  (cytosol)
   Genes: dwd:DSCW_47150 or dba:Dbac_1405